Folate metabolism in Enterococcus faecalis DS5
Subsystem of AGORA2 Enterococcus faecalis DS5, a genome-scale metabolic model of Enterococcus faecalis DS5, version 2.01. It holds 27 reactions and 29 genes.

- chorismate + L-glutamine -> 4-amino-4-deoxychorismate + L-glutamate in the cytosol. 4-amino-4-deoxychorismate synthase (EC 2.6.1.85), no gene assigned.
- 4-amino-4-deoxychorismate -> 4-Aminobenzoate + H+ + Pyruvate in the cytosol. 4-aminobenzoate synthase (EC 4.1.3.38), encoded by WP_002389176.1.
- 2-Amino-4-hydroxy-6-hydroxymethyl-7,8-dihydropteridine + 4-Aminobenzoate -> Dihydropteroate + H2O in the cytosol. dihydropteroate synthase (EC 2.5.1.15), encoded by (EFEG_RS16960 or WP_002387594.1) or WP_002365659.1.
- ATP + Dihydropteroate + L-glutamate -> ADP + 7,8-Dihydrofolate + H+ + phosphate in the cytosol. dihydrofolate synthase (EC 6.3.2.12), encoded by 565643.5.1695_11_19.peg.
- 7,8-Dihydrofolate + NADP+ <-> Folate + NADPH in the cytosol. dihydrofolate reductase (EC 1.5.1.3), encoded by EFEG_RS19405 or WP_002355209.1 or WP_002365665.1.
- 7,8-Dihydrofolate + H+ + NADPH <-> NADP+ + 5,6,7,8-Tetrahydrofolate in the cytosol. Dihydrofolate Reductase (EC 1.5.1.3), encoded by 565643.5.2131_12.peg or 565643.5.942_12.peg.
- 5-formyltetrahydrofolate(2-) + L-glutamate <-> H+ + N-Formyl-L-glutamate + 5,6,7,8-Tetrahydrofolate in the cytosol. 5-Formyltetrahydrofolate:L-glutamate N-formiminotransferase, encoded by EFEG_RS16375 or WP_002365369.1.
- ATP + L-glutamate + 5,6,7,8-Tetrahydrofolate -> ADP + H+ + phosphate + Tetrahydrofolyl-[Glu](2) in the cytosol. TetrahydrofolateL-glutamate gamma-ligase (ADP-forming) (EC 6.3.2.17), encoded by 565643.5.1695_11_19.peg.
- ATP + Formate + 5,6,7,8-Tetrahydrofolate -> 10-Formyltetrahydrofolate + ADP + phosphate in the cytosol. Formate-Tetrahydrofolate Ligase (EC 6.3.2.17), encoded by WP_002365735.1 or EFEG_RS20095.
- 10-Formyltetrahydrofolate + ATP + 4 L-glutamate -> 10-formyltetrahydrofolate-[Glu](5) + ADP + 3 H2O + H+ + phosphate in the cytosol. Folylpolyglutamate Synthetase (10Fthf) (EC 6.3.2.17), encoded by EFEG_RS15235 and EFEG_RS15235.
- H2O + 5,10-Methenyltetrahydrofolate <-> 10-Formyltetrahydrofolate + H+ in the cytosol. Methenyltetrahydrofolate Cyclohydrolase (EC 3.5.4.9), encoded by (WP_002365735.1 or EFEG_RS20095) or (EFEG_RS09745 and EFEG_RS09745).
- 5-Formiminotetrahydrofolate + L-glutamate <-> N-Formimidoyl-L-glutamate + H+ + 5,6,7,8-Tetrahydrofolate in the cytosol. Glutamate formiminotransferase (EC 2.1.2.5) @ Glutamate formyltransferase, encoded by WP_002365369.1 or EFEG_RS16375.
- Glycine + NAD+ + 5,6,7,8-Tetrahydrofolate -> CO2 + 5,10-Methylenetetrahydrofolate + NADH + Ammonium in the cytosol. Glycine Cleavage System (EC 2.1.2.10), encoded by WP_002365759.1 or EFEG_RS20355.
- 5-Methyltetrahydrofolate + NADP+ <-> 2 H+ + 5,10-Methylenetetrahydrofolate + NADPH in the cytosol. methylenetetrahydrofolate reductase NADPH2 (EC 1.5.1.20), no gene assigned.
- 5,10-Methylenetetrahydrofolate + NADP+ <-> 5,10-Methenyltetrahydrofolate + NADPH in the cytosol. Methylenetetrahydrofolate Dehydrogenase (NADP) (EC 1.5.1.5), encoded by EFEG_RS09745 and EFEG_RS09745.
- 5-formyltetrahydrofolate(2-) + H+ <-> H2O + 5,10-Methenyltetrahydrofolate in the cytosol. aminomethyltransferase, encoded by EFEG_RS20355 or WP_002365759.1.
- N2-Formyl-N1-(5-phospho-D-ribosyl)glycinamide + 2 H+ + 5,6,7,8-Tetrahydrofolate <-> N1-(5-Phospho-D-ribosyl)glycinamide + H2O + 5,10-Methenyltetrahydrofolate in the cytosol. rxn03005, encoded by EFEG_RS20355 or WP_002365759.1.
- 2-Amino-4-hydroxy-6-hydroxymethyl-7,8-dihydropteridine diphosphate + 4-Aminobenzoate -> Dihydropteroate + Diphosphate in the cytosol. dihydropteroate synthase (EC 2.5.1.15), encoded by 565643.5.1767.peg.
- 7,8-dihydroneopterin 3-triphosphate(4-) + 3 H2O -> Dihydroneopterin + 2 H+ + 3 phosphate in the cytosol. alkaline phosphatase (Dihydroneopterin) (EC 3.1.3.1), encoded by EFEG_RS15665 or WP_002365280.1.
- Dihydroneopterin -> 2-Amino-4-hydroxy-6-hydroxymethyl-7,8-dihydropteridine + glycolaldehyde in the cytosol. dihydroneopterin aldolase (EC 4.1.2.25), encoded by 565643.5.1771_7.peg.
- 2-Amino-4-hydroxy-6-hydroxymethyl-7,8-dihydropteridine + ATP -> 2-Amino-4-hydroxy-6-hydroxymethyl-7,8-dihydropteridine diphosphate + AMP + H+ in the cytosol. 2-amino-4-hydroxy-6-hydroxymethyldihydropteridine diphosphokinase (EC 2.7.6.3), encoded by 565643.5.1770.peg.
- meso-2,6-Diaminoheptanedioate + H2O + NADP+ <-> H+ + L-2-Amino-6-oxopimelate + NADPH + Ammonium in the cytosol. Meso-diaminopimelate D-dehydrogenase (EC 1.4.1.16), encoded by 565643.5.2790.peg.
- 5-formyltetrahydrofolate(2-) + ATP -> ADP + 5,10-Methenyltetrahydrofolate + phosphate in the cytosol. 5-Formethyltetrahydrofolate Cyclo-Ligase (EC 6.3.3.2), encoded by WP_002385677.1 or EFEG_RS14515.
- GTP + H2O -> Formamidopyrimidine nucleoside triphosphate in the cytosol. GTP 7, 8-8, 9-Dihydrolase (EC 3.5.4.16), encoded by EFEG_RS16970 or (EFEG_RS17975 or WP_002399327.1).
- Formamidopyrimidine nucleoside triphosphate + H2O -> 2,5-Diaminopyrimidine nucleoside triphosphate + Formate + H+ in the cytosol. Formamidopyrimidine Nucleoside Triphosphate 7, 8-8, 9-Dihydrolase (EC 3.5.4.16), encoded by EFEG_RS16970 or (EFEG_RS17975 or WP_002399327.1).
- 2,5-Diaminopyrimidine nucleoside triphosphate -> 2,5-Diamino-6-(5-triphosphoryl-3,4-trihydroxy-2-oxopentyl)- amino-4-oxopyrimidine in the cytosol. GTP 7, 8-8, 9-Dihydrolase (EC 3.5.4.16), encoded by EFEG_RS16970 or (EFEG_RS17975 or WP_002399327.1).
- 7,8-dihydroneopterin 3-triphosphate(4-) + H2O -> 2,5-Diamino-6-(5-triphosphoryl-3,4-trihydroxy-2-oxopentyl)- amino-4-oxopyrimidine in the cytosol. 2-Amino-4-Hydroxy-6- (Erythro-1, 2, 3-Trihydroxypropyl) Dihydropteridine Triphosphate 7, 8-8, 9-Dihydrolase (EC 3.5.4.16), encoded by EFEG_RS16970 or (EFEG_RS17975 or WP_002399327.1).

Genes: EFEG_RS16375, WP_002365369.1, WP_002389176.1, EFEG_RS15665, WP_002365280.1, 565643.5.2790.peg, EFEG_RS19405, WP_002355209.1, WP_002365665.1, 565643.5.2131_12.peg, 565643.5.942_12.peg, 565643.5.1695_11_19.peg, 565643.5.1771_7.peg, EFEG_RS16960, WP_002387594.1, WP_002365659.1, 565643.5.1767.peg, EFEG_RS20355, WP_002365759.1, EFEG_RS15235, WP_002385677.1, EFEG_RS14515, WP_002365735.1, EFEG_RS20095, 565643.5.1770.peg, EFEG_RS09745, EFEG_RS16970, EFEG_RS17975, WP_002399327.1